One subsystem of Model Exported from COBRA Toolbox (emilpaulitz/PCM), a genome-scale metabolic model of an organism or community that the file does not name: 3 reactions and 7 genes.

1. 13-lipoperoxidase, EC 1.13.11.12
   O2, oxygen [chloroplast] + [FA0101] FA 18:3(9Z,12Z,15Z) [chloroplastMembrane] => [FA0200] FA 18:3;O2 [(9Z,11E,15Z)-(13S)-Hydroperoxyoctadeca-9,11,15-trienoate] [chloroplastMembrane]
   Genes: ATAre_1_1G59240 or ATAre_1_1G63860 or ATAre_1_3G40840

2. Allene oxide synthase, EC 4.2.1.92
   [FA0200] FA 18:3;O2 [(9Z,11E,15Z)-(13S)-Hydroperoxyoctadeca-9,11,15-trienoate] [chloroplastMembrane] => H2O, water [chloroplast] + [FA0200] FA 18:4;O [(9Z)-(13S)-12,13-Epoxyoctadeca-9,11,15-trienoate] [chloroplastMembrane]
   Genes: ATAre_1_5G41110

3. Allene oxide cyclase, EC 5.3.99.6
   [FA0200] FA 18:4;O [(9Z)-(13S)-12,13-Epoxyoctadeca-9,11,15-trienoate] => [FA0201] FA 18:4;O [(15Z)-12-Oxophyto-10,15-dienoate]  (chloroplastMembrane)
   Genes: ATAre_1_3G34580 or ATAre_1_3G34590 or ATAre_1_3G34600

Subsystem: MetaCyc:jasmonic acid biosynthesis